Reactions with no subsystem in an organism or community that the file does not name
Subsystem of ZS_bin_24_pep (JianfengLiu1/Biohydrogen_GEMs_iMeta), a genome-scale metabolic model of an organism or community that the file does not name. It holds 7 reactions.

reaction | equation | compartment | EC | gene rule | PMID
ACOAD5: Acyl-CoA dehydrogenase (dodecanoyl-CoA) | Dodecanoyl-CoA (n-C12:0CoA) + NAD+ → Trans-Dodec-2-enoyl-CoA + H+ + NADH | cytosol | - | - | -
METB2: Metb1 (rev) | O Acetyl L homoserine + L-Cysteine ⇌ Acetate + L-Cystathionine + H+ | cytosol | - | - | -
Growth: Biomass reaction | 0.000223 10-Formyltetrahydrofolate + 0.513689 L-Alanine + 0.000223 S-Adenosyl-L-methionine + 0.295792 L-Arginine + 0.241055 L-Asparagine + 0.241055 L-Aspartate + 54.1248 ATP + 0.005205 Calcium + 0.005205 Chloride + 0.000576 CoA + 0.0001 Co2+ + 0.133508 CTP + 0.000709 Copper + 0.09158 L-Cysteine + 0.026166 DATP + 0.027017 DCTP + 0.027017 DGTP + 0.026166 DTTP + 0.000223 FAD + 0.006715 Fe2+ + 0.007808 Iron (Fe3+) + 0.26316 L-Glutamine + 0.26316 L-Glutamate + 0.612638 Glycine + 0.215096 GTP + 48.6015 H2O + 0.094738 L-Histidine + 0.290529 L-Isoleucine + 0.195193 Potassium + 0.450531 L-Leucine + 0.343161 L-Lysine + 0.153686 L-Methionine + 0.008675 Magnesium + 0.000223 5,10-Methylenetetrahydrofolate + 0.000691 Manganese + 0.0001 Menaquinol 8 + 0.001831 NAD+ + 0.000447 NADP+ + 0.185265 L-Phenylalanine + 0.221055 L-Proline + 0.000223 Pyridoxal 5'-phosphate + 0.000223 Riboflavin C17H20N4O6 + 0.215792 L-Serine + 0.004338 Sulfate + 0.000223 5,6,7,8-Tetrahydrofolate + 0.000223 Thiamine diphosphate + 0.253687 L-Threonine + 0.056843 L-Tryptophan + 0.137896 L-Tyrosine + 0.1 Undecaprenyl-diphospho-N-acetylmuramoyl-(N-acetylglucosamine)-L-ala-D-glu-meso-2,6-diaminopimeloyl-D-ala-D-ala + 0.144104 UTP + 0.423162 L-Valine + 0.000341 Zinc → 53.95 ADP + 53.95 H+ + 53.9457 Phosphate + 0.773903 Diphosphate | cytosol | - | - | -
PTHPS3: 6-pyruvoyl tetrahydro pterin synthase(2ahhmp forming) | 2-Amino-4-hydroxy-6-(erythro-1,2,3-trihydroxypropyl)dihydropteridine triphosphate + H2O → 2 Amino 4 hydroxy 6 hydroxymethyl 7 8 dihydropteridine + Glycolaldehyde + Inorganic triphosphate | cytosol | - | - | -
PRBT | H+ + Ammonia + 5-Phospho-alpha-D-ribose 1-diphosphate → Diphosphate + 5-Phospho-beta-D-ribosylamine | cytosol | - | - | -
NADH | NADH ⇌ NAD+ | cytosol | - | - | -
NADPH | NADPH ⇌ NADP+ | cytosol | - | - | -